Sulfur cycle - Sphingobium wenxiniae
KEGG pathway sbd01320
Organism: Sphingobium wenxiniae (Prokaryotes > Bacteria > Alphaproteobacteria > Sphingobium)
The steps and any description are KEGG's general ones. This genome's genes are matched to them by orthology.
Class: Pathway map

Sulfur is one of the six most common chemical elements CHNOPS that constitute living organisms. This map shows a biogeochemical cycle of sulfur compounds and how different microorganisms are responsible for chemical transformations under different environments including atmospheric, hydrospheric and lithospheric environments. Details of chemical reactions and responsible enzymes are shown in map00920 for Sulfur metabolism. Here chemical transformations are represented by KEGG modules, including sulfur reduction from elemental sulfur to hydrogen sulfide by sulfur-reducing bacteria and archaea, sulfide oxidation from hydrogen sulfide to elemental sulfur by sulfur-oxidizing phototrophs, sulfur oxidataion from thiosulfate to sulfate by sulfur-oxidizing chemotrophs, dissimilatory sulfate reduction by sulfate-reducing bacteria and archaea, and assimilatory sulfate reduction by both prokaryotes and eukaryotes excluding animals.

Assimilatory sulfate reduction, sulfate => H2S (module M00176, partly present):
Step 1: Sulfate => Adenylyl sulfate. ATP + Sulfate <=> Diphosphate + Adenylyl sulfate (R00529, EC 2.7.7.4). Catalysed by bifunctional enzyme CysN/CysC: ATN00_06840; sulfate adenylyltransferase subunit 2: ATN00_06845.
Step 2: Adenylyl sulfate => 3'-Phosphoadenylyl sulfate. ATP + Adenylyl sulfate <=> ADP + 3'-Phosphoadenylyl sulfate (R00509, EC 2.7.1.25). Catalysed by bifunctional enzyme CysN/CysC: ATN00_06840.
Step 3: 3'-Phosphoadenylyl sulfate => Sulfite. Thioredoxin + 3'-Phosphoadenylyl sulfate <=> Thioredoxin disulfide + Sulfite + Adenosine 3',5'-bisphosphate (R02021, EC 1.8.4.8). Catalysed by phosphoadenosine phosphosulfate reductase: ATN00_12675.
Step 4: Sulfite => Hydrogen sulfide. Hydrogen sulfide + 3 NADP+ + 3 H2O <=> Sulfite + 3 NADPH + 3 H+ (R00858, EC 1.8.1.2). Catalysed by sulfite reductase (NADPH) hemoprotein beta-component: ATN00_12685.

Further reactions:
Hydrogen sulfide => L-Cysteine. O-Acetyl-L-serine + Hydrogen sulfide <=> L-Cysteine + Acetate (R00897, EC 2.5.1.47). Catalysed by cysteine synthase: ATN00_09390, ATN00_18135.

Modules complete in this genome:
Cysteine biosynthesis, serine => cysteine (M00021)
